One subsystem of YL44 (AGStecher/OMM12-Resource), a genome-scale metabolic model of Akkermansia muciniphila: 7 reactions and 2 genes.

1. L-Aspartate:2-oxoglutarate aminotransferase, EC 2.6.1.1
   2-Oxoglutarate + L-Aspartate <=> L-Glutamate + Oxaloacetate  (cytosol)
   Genes: QQR33664_1 or QQR33868_1
   KEGG R00355; MetaNetX MNXR96079

2. L-Phenylalanine:2-oxoglutarate aminotransferase, EC 2.6.1.1, 2.6.1.57, 2.6.1.27
   2-Oxoglutarate + L-Phenylalanine <=> L-Glutamate + Phenylpyruvate  (cytosol)
   Genes: QQR33664_1 or QQR33868_1
   MetaNetX MNXR102631

3. L-Tyrosine:2-oxoglutarate aminotransferase, EC 2.6.1.1
   2-Oxoglutarate + L-Tyrosine <=> L-Glutamate + p-hydroxyphenylpyruvate  (cytosol)
   Genes: QQR33664_1 or QQR33868_1
   KEGG R00734; MetaNetX MNXR105000

4. L-Cysteine:2-oxoglutarate aminotransferase, EC 2.6.1.1
   2-Oxoglutarate + L-Cysteine <=> L-Glutamate + Mercaptopyruvate  (cytosol)
   Genes: QQR33664_1 or QQR33868_1
   KEGG R00895, R00896; MetaNetX MNXR96990

5. L-Cysteate:2-oxoglutarate aminotransferase, EC 2.6.1.1
   2-Oxoglutarate + L-Cysteate <=> L-Glutamate + 3-Sulfopyruvate  (cytosol)
   Genes: QQR33664_1 or QQR33868_1
   KEGG R02433; MetaNetX MNXR95161

6. 3-Sulfino-L-alanine:2-oxoglutarate aminotransferase, EC 2.6.1.1
   2-Oxoglutarate + 3-Sulfinoalanine <=> L-Glutamate + 3-Sulfinopyruvate  (cytosol)
   Genes: QQR33664_1 or QQR33868_1
   KEGG R02619; MetaNetX MNXR107620

7. L-erythro-4-Hydroxyglutamate:2-oxoglutarate aminotransferase, EC 2.6.1.1
   2-Oxoglutarate + (2S,4R)-2-amino-4-hydroxypentanedioate <=> L-Glutamate + (2R)-2-hydroxy-4-oxopentanedioate  (cytosol)
   Genes: QQR33664_1 or QQR33868_1

Genes: QQR33664_1, QQR33868_1

Subsystem: sulfolactate degradation III